GCA_029023865.1 (dienerlab/2026_strain_course): adenine and adenosine salvage I
Organism: an organism or community that the file does not name
15 reactions and 4 genes.

1. Adenosine:phosphate alpha-D-ribosyltransferase (rxn01138_c0), EC 2.4.2.1
   Phosphate + Adenosine <=> Adenine + Ribose 1-phosphate  (cytosol)
   Genes: CP118969_1_1590

2. AMP:diphosphate phospho-D-ribosyltransferase (rxn00139_c0), EC 2.4.2.8
   PRPP + Adenine => PPi + H+ + AMP  (cytosol)
   Genes: CP118969_1_1875 or CP118969_1_910

3. Deoxyadenosine:orthophosphate ribosyltransferase (rxn01859_c0), EC 2.4.2.1
   Phosphate + Deoxyadenosine <=> Adenine + deoxyribose-1-phosphate  (cytosol)
   Genes: CP118969_1_1590

4. Deoxyguanosine:orthophosphate ribosyltransferase (rxn01446_c0), EC 2.4.2.1
   Phosphate + Deoxyguanosine <=> Guanine + deoxyribose-1-phosphate  (cytosol)
   Genes: CP118969_1_1590 or CP118969_1_995

5. GMP:diphosphate 5-phospho-alpha-D-ribosyltransferase (rxn00915_c0), EC 2.4.2.22
   PRPP + Guanine => PPi + H+ + GMP  (cytosol)
   Genes: CP118969_1_1875 or CP118969_1_910

6. guanosine:phosphate alpha-D-ribosyltransferase (rxn01548_c0), EC 2.4.2.1
   Phosphate + Guanosine <=> Ribose 1-phosphate + Guanine  (cytosol)
   Genes: CP118969_1_1590

7. inosine:phosphate alpha-D-ribosyltransferase (rxn01358_c0), EC 2.4.2.1
   Phosphate + Inosine <=> Ribose 1-phosphate + HYXN  (cytosol)
   Genes: CP118969_1_1590

8. Deoxyinosine:orthophosphate ribosyltransferase (rxn01985_c0), EC 2.4.2.1
   Phosphate + Deoxyinosine <=> HYXN + deoxyribose-1-phosphate  (cytosol)
   Genes: CP118969_1_1590 or CP118969_1_995

9. deoxyuridine:orthophosphate 2-deoxy-D-ribosyltransferase (rxn01799_c0), EC 2.4.2.1
   Phosphate + Deoxyuridine <=> Uracil + deoxyribose-1-phosphate  (cytosol)
   Genes: CP118969_1_1590 or CP118969_1_995

10. purine-nucleoside:phosphate ribosyltransferase (rxn01684_c0), EC 2.4.2.1
   Phosphate + Nebularine <=> Ribose 1-phosphate + Purine  (cytosol)
   Genes: CP118969_1_1590

11. N-Ribosylnicotinamide:orthophosphate ribosyltransferase (rxn01646_c0), EC 2.4.2.1
   Phosphate + N-Ribosylnicotinamide => H+ + Ribose 1-phosphate + Nicotinamide  (cytosol)
   Genes: CP118969_1_1590

12. Nicotinate D-ribonucleoside:orthophosphate ribosyltransferase (rxn01647_c0), EC 2.4.2.1
   Phosphate + Nicotinate D-ribonucleoside => H+ + Ribose 1-phosphate + Niacin  (cytosol)
   Genes: CP118969_1_1590

13. Xanthosine:orthophosphate ribosyltransferase (rxn01649_c0), EC 2.4.2.1
   Phosphate + Xanthosine => Ribose 1-phosphate + XAN  (cytosol)
   Genes: CP118969_1_1590

14. 1-(5'-Phosphoribosyl)-5-amino-4-imidazolecarboxamide:pyrophosphate phosphoribosyltransferase (rxn03039_c0), EC 2.4.2.7
   PRPP + 5-Amino-4-imidazolecarboxyamide => PPi + H+ + AICAR  (cytosol)
   Genes: CP118969_1_1875

15. adenine phosphoribosyltransferase (rxn12778_c0), EC 2.4.2.7
   PPi + H+ + AICAR <=> PRPP + C04051  (cytosol)
   Genes: CP118969_1_1875

Genes: CP118969_1_1875, CP118969_1_910, CP118969_1_1590, CP118969_1_995